Pathway: Exopolysaccharide biosynthesis - Sphingorhabdus sp. SMR4y
KEGG pathway sfla00543
Organism: Sphingorhabdus sp. SMR4y (Prokaryotes > Bacteria > Alphaproteobacteria > Sphingorhabdus)
Genes are placed on KEGG's reference pathway by orthology. The organism may not use every step.
Class: Metabolism > Glycan biosynthesis and metabolism

Extracellular polysaccharides or exopolysaccharides (EPS) are diverse macromolecules synthesized by microorganisms and secreted into the surrounding environment. Major parts of biofilms for bacterial communities are formed by exopolysaccharides, such as colonic acid, alginate, Psl polysaccharide, poly-N-acetyl-glucosamine and vibrio polysaccharide. Other examples of EPSs include amylovoran and stewartan in plant-pathogenic bacteria, as well as industrially used xanthan.

Genes:
- cysE (SPHFLASMR4Y_00708): serine acetyltransferase [K00640; EC 2.3.1.30]
